A KEGG organism pathway
Organism: Klebsiella variicola DX120E (Prokaryotes > Bacteria > Enterobacteria > Klebsiella)
Projected from a reference pathway through KEGG orthologs, so not all of it need apply to this organism.

[Reactions]
- L-Tyrosine <=> 3-(4-Hydroxyphenyl)pyruvate. L-Tyrosine + 2-Oxoglutarate <=> 3-(4-Hydroxyphenyl)pyruvate + L-Glutamate (R00734, EC 2.6.1.1, 2.6.1.57, 2.6.1.9). Catalysed by aspartate aminotransferase: KR75_25800, KR75_18330; aspartate aminotransferase: KR75_16930; histidinol-phosphate aminotransferase: KR75_26240; aromatic-amino-acid transaminase: KR75_19480, KR75_09725.
- Prephenate => 3-(4-Hydroxyphenyl)pyruvate. Prephenate + NAD+ <=> 3-(4-Hydroxyphenyl)pyruvate + CO2 + NADH + H+ (R01728, EC 1.3.1.12). Catalysed by chorismate mutase / prephenate dehydrogenase: tyrA (KR75_02140).

This pathway is Novobiocin biosynthesis - Klebsiella variicola DX120E.
KEGG pathway kvd00401
Class: Metabolism > Biosynthesis of other secondary metabolites
